FSW8-bin-1 (celawson87/reverseEcology): Tryptophan metabolism
Organism: an organism or community that the file does not name
8 reactions and 7 genes.
The model file names no subsystems; reactions are grouped by the subsystem or pathway that their identifiers have in BiGG, VMH, KEGG or MetaCyc, so a group may be only a fragment of its pathway.

- H2O + 3-Hydroxy-L-kynurenine -> L-Alanine + H+ + 3-Hydroxyanthranilate in the cytosol. 3-Hydroxy-L-kynurenine hydrolase (EC 3.7.1.3), encoded by FSW8-bin-1_CDS_2465.
- 4 O2 + 2 3-Hydroxyanthranilate <-> 2 H2O2 + 2 H+ + 2 O2- + Cinnavalininate in the cytosol. Hydorogen-peroxide:hydrogen-peroxide oxidoreductase (EC 1.11.1.21, 1.11.1.6), encoded by FSW8-bin-1_CDS_2210.
- L-Tryptophan + H+ -> CO2 + Tryptamine in the cytosol. L-Tryptophan decarboxy-lyase (EC 4.1.1.105, 4.1.1.28), encoded by FSW8-bin-1_CDS_2416.
- H2O + NADP + 5-(2'-Formylethyl)-4,6-dihydroxypicolinate <-> NADPH + 2 H+ + 5-(2'-Carboxyethyl)-4,6-dihydroxypicolinate in the cytosol. rxn03366 (EC 1.2.1.-), encoded by FSW8-bin-1_CDS_2329.
- H2O + NAD + 5-(2'-Formylethyl)-4,6-dihydroxypicolinate <-> NADH + 2 H+ + 5-(2'-Carboxyethyl)-4,6-dihydroxypicolinate in the cytosol. rxn03365 (EC 1.2.1.-), encoded by FSW8-bin-1_CDS_2329.
- H+ + Indolepyruvate -> CO2 + Indoleacetaldehyde in the cytosol. 3 indol 3 ylpyruvate carboxy lyase 2 indol 3 ylacetaldehyde forming (EC 4.1.1.43, 4.1.1.74), encoded by FSW8-bin-1_CDS_2416.
- H2O + Indole-3-acetamide -> NH3 + Indoleacetate in the cytosol. Indole-3-acetamide amidohydrolase (EC 3.5.1.4), encoded by FSW8-bin-1_CDS_2073 or FSW8-bin-1_CDS_2548.
- O2 + L-Tryptophan -> N-Formylkynurenine in the cytosol. L-tryptophan:oxygen 2,3-oxidoreductase (decyclizing) (EC 1.13.11.11, 1.13.11.52), encoded by FSW8-bin-1_CDS_2464 or FSW8-bin-1_CDS_2464.

Genes: FSW8-bin-1_CDS_2210, FSW8-bin-1_CDS_2465, FSW8-bin-1_CDS_2416, FSW8-bin-1_CDS_2329, FSW8-bin-1_CDS_2073, FSW8-bin-1_CDS_2548, FSW8-bin-1_CDS_2464